De Novo Triacylglycerol Biosynthesis TG(21:0/a-25:0/i-12:0) (SMP0105963, PW107004)

Organism: Rattus norvegicus
Category: Metabolite Pathway / Metabolic

Description:
A triglyceride (TG, triacylglycerol, TAG, or triacylglyceride) is an ester derived from glycerol and three fatty acids. Triglycerides are the main constituents of body fat in humans and other animals, as well as vegetable fat. They are also present in the blood to enable the bidirectional transference of adipose fat and blood glucose from the liver, and are a major component of human skin oils (Wikipedia). De novo biosynthesis of triglycerides is also known as the phosphatidic acid pathway, and it is mainly associated with the liver and adipose tissue. All membrane-localized enzymes are coloured dark green in the image. First, dihydroxyacetone phosphate (or glycerone phosphate) from glycolysis is used by the cytosolic enzyme glycerol-3-phosphate dehydrogenase [NAD(+)] to synthesize sn-glycerol 3-phosphate. Second, the mitochondrial outer membrane enzyme glycerol-3-phosphate acyltransferase esterifies an acyl-group to the sn-1 position of sn-glycerol 3-phosphate to form 1-acyl-sn-glycerol 3-phosphate (lysophosphatidic acid or LPA). The next three steps are localized to the endoplasmic reticulum membrane. The enzyme 1-acyl-sn-glycerol-3-phosphate acyltransferase converts LPA into phosphatidic acid (1,2-diacyl-sn-glycerol 3-phosphate) by esterifying an acyl-group to the sn-2 position of the glycerol backbone. Next, magnesium-dependent phosphatidate phosphatase catalyzes the conversion of phosphatidic acid into diacylglycerol. Last, the enzyme diacylglycerol O-acyltransferase synthesizes triacylglycerol from diacylglycerol and a fatty acyl-CoA.

Reactions:
1. NADH + Dihydroxyacetone phosphate + Hydrogen Ion => NAD + Glycerol 3-phosphate; catalysed by Glycerol-3-phosphate dehydrogenase [NAD(+)], cytoplasmic (Gpd1l)
2. Heneicosanoyl-CoA + Glycerol 3-phosphate => Coenzyme A + LPA(21:0/0:0); catalysed by Glycerol-3-phosphate acyltransferase 2, mitochondrial (Gpat2)
3. Transport: LPA(21:0/0:0) [Mitochondrial Outer Membrane] => LPA(21:0/0:0) [Endoplasmic Reticulum Membrane]
4. LPA(21:0/0:0) + Anteisopentacosanoyl-CoA => Coenzyme A + PA(21:0/a-25:0); catalysed by 1-acylglycerol-3-phosphate O-acyltransferase 1
5. Water + PA(21:0/a-25:0) => DG(21:0/a-25:0/0:0) + Phosphate; catalysed by Lipin 2
6. Isododecanoyl-CoA + DG(21:0/a-25:0/0:0) => Coenzyme A + TG(21:0/a-25:0/i-12:0); catalysed by Diacylglycerol O-acyltransferase (Dgat1)

Linked pathways:
Glycolysis via Dihydroxyacetone phosphate

Proteins:
Glycerol-3-phosphate dehydrogenase [NAD(+)] (Gpd1l, D3ZAP9); Glycerol-3-phosphate acyltransferase 2, mitochondrial (Gpat2, D3ZI76); 1-acylglycerol-3-phosphate O-acyltransferase 1; Lipin 2; Diacylglycerol O-acyltransferase 1 (Dgat1, Q9ERM3)

Metabolites:
Anteisopentacosanoyl-CoA; Coenzyme A; DG(21:0/a-25:0/0:0); Dihydroxyacetone phosphate; Glycerol 3-phosphate; Heneicosanoyl-CoA; Hydrogen Ion; Isododecanoyl-CoA; LPA(21:0/0:0); NAD; NADH; PA(21:0/a-25:0); Phosphate; TG(21:0/a-25:0/i-12:0); Water

References:
PMID 15057822, PMID 22673903